Urea cycle in Acinetobacter baumannii OIFC087
Subsystem of AGORA2 Acinetobacter baumannii OIFC087, a genome-scale metabolic model of Acinetobacter baumannii OIFC087, version 2.01. It holds 7 reactions and 9 genes.

- Acetyl-CoA + L-glutamate → N-acetyl-L-glutamate(2-) + CoA + H+ in the cytosol. N-acetylglutamate synthase (EC 2.3.1.1), encoded by 903929.3.1092_19_1.peg or 903929.3.1092_19_1.peg or 903929.3.1610_1.peg or 903929.3.694_1.peg. MetaNetX MNXR30582.
- N(2)-acetyl-L-ornithine + H2O ⇌ Acetate + Ornithine in the cytosol. Acetylornithine deacetylase, reversible (EC 3.5.1.14, 3.5.1.16), encoded by 903929.3.2128_8.peg or 903929.3.2356_10.peg or 903929.3.3079_14.peg or 903929.3.813_10.peg. MetaNetX MNXR30607.
- Carbamoyl phosphate + Ornithine ⇌ L-citrulline + H+ + phosphate in the cytosol. ornithine carbamoyltransferase (EC 2.1.3.3), encoded by 903929.3.2837_21.peg. MetaNetX MNXR51003.
- H+ + Ornithine → CO2 + Putrescine in the cytosol. Ornithine Decarboxylase (EC 4.1.1.17), no gene assigned. Rhea 22967; KEGG R00670; MetaNetX MNXR102209.
- S-Adenosylmethioninamine + Putrescine → 5-Methylthioadenosine + H+ + Spermidine in the cytosol. Spermidine Synthase (EC 2.5.1.16), no gene assigned. KEGG R01920; MetaNetX MNXR95860.
- 2-acetamido-5-oxopentanoate + NADP+ + phosphate ⇌ N-acetyl-L-gamma-glutamyl phosphate(3-) + H+ + NADPH in the cytosol. N-acetyl-g-glutamyl-phosphate reductase (EC 1.2.1.38), encoded by 903929.3.2004.peg. MetaNetX MNXR571.
- L-Glutamate 5-semialdehyde → 1-Pyrroline-5-carboxylate + H2O + H+ in the cytosol. L-Glutamate 5-Semialdehyde Dehydratase (Spontaneous), no gene assigned. Rhea 28237; KEGG R03314; MetaNetX MNXR99897.